Cardiolipin Biosynthesis CL(i-13:0/a-13:0/i-16:0/18:2(9Z,11Z))[rac] (SMP0408877)

Organism: Mus musculus
Category: Metabolite Pathway / Metabolic

Description:
Cardiolipin (CL) is an important component of the inner mitochondrial membrane where it constitutes about 20% of the total lipid composition. It is essential for the optimal function of numerous enzymes that are involved in mitochondrial energy metabolism (Wikipedia). Cardiolipin biosynthesis occurs mainly in the mitochondria, but there also exists an alternative synthesis route for CDP-diacylglycerol that takes place in the endoplasmic reticulum. This second route may supplement this pathway. All membrane-localized enzymes are coloured dark green in the image. First, dihydroxyacetone phosphate (or glycerone phosphate) from glycolysis is used by the cytosolic enzyme glycerol-3-phosphate dehydrogenase [NAD(+)] to synthesize sn-glycerol 3-phosphate. Second, the mitochondrial outer membrane enzyme glycerol-3-phosphate acyltransferase esterifies an acyl-group to the sn-1 position of sn-glycerol 3-phosphate to form 1-acyl-sn-glycerol 3-phosphate (lysophosphatidic acid or LPA). Third, the enzyme 1-acyl-sn-glycerol-3-phosphate acyltransferase converts LPA into phosphatidic acid (PA or 1,2-diacyl-sn-glycerol 3-phosphate) by esterifying an acyl-group to the sn-2 position of the glycerol backbone. PA is then transferred to the inner mitochondrial membrane to continue cardiolipin synthesis. Fourth, magnesium-dependent phosphatidate cytidylyltransferase catalyzes the conversion of PA into CDP-diacylglycerol. Fifth, CDP-diacylglycerol--glycerol-3-phosphate 3-phosphatidyltransferase synthesizes phosphatidylglycerophosphate (PGP). Sixth, phosphatidylglycerophosphatase and protein-tyrosine phosphatase dephosphorylates PGP to form phosphatidylglycerol (PG). Last, cardiolipin synthase catalyzes the synthesis of cardiolipin by transferring a phosphatidyl group from a second CDP-diacylglycerol to PG. It requires a divalent metal cation cofactor.

Proteins:
Glycerol-3-phosphate dehydrogenase [NAD(+)], cytoplasmic (Gpd1, P13707); Glycerol-3-phosphate dehydrogenase [NAD(+)], cytoplasmic (Gpd1, Q5DTS5); 1-Acyl-sn-glycerol-3-phosphate acyltransferase epsilon (Agpat5, Q9D1E8); 1-acyl-sn-glycerol-3-phosphate acyltransferase epsilon (Agpat5, Q8CGN6); Phosphatidate cytidylyltransferase 2 (Cds2, Q99L43); Phosphatidate cytidylyltransferase 2 (Cds2, Q6NSU1); CDP-diacylglycerol--glycerol-3-phosphate 3-phosphatidyltransferase, mitochondrial (Pgs1, Q8BHF7); CDP-diacylglycerol--glycerol-3-phosphate 3-phosphatidyltransferase, mitochondrial (Pgs1, Q8R4R7); Phosphatidylglycerophosphatase and protein-tyrosine phosphatase 1 (Ptpmt1, Q66GT5); Phosphatidylglycerophosphatase and protein-tyrosine phosphatase 1 (Ptpmt1, Q9D622); Glycerol-3-phosphate acyltransferase; Cardiolipin synthase

Genes in the diagram:
Gpam, Crls1

Metabolites:
Anteisotridecanoyl-CoA; CDP-DG(i-13:0/a-13:0); CDP-DG(i-16:0/18:2(9Z,11Z)); Coenzyme A; Cytidine monophosphate; Cytidine triphosphate; Dihydroxyacetone phosphate; Glycerol 3-phosphate; Hydrogen Ion; Isotridecanoyl-CoA; LysoPA(i-13:0/0:0); NAD; NADH; PA(i-13:0/a-13:0); PG(16:0/16:0); PGP(i-13:0/a-13:0); Phosphate; Pyrophosphate; Water

Reactions among these elements:
1. Dihydroxyacetone phosphate + NADH => Glycerol 3-phosphate + NAD; catalysed by Glycerol-3-phosphate dehydrogenase [NAD(+)], cytoplasmic (Gpd1)
2. Isotridecanoyl-CoA + Glycerol 3-phosphate => Coenzyme A + LysoPA(i-13:0/0:0); catalysed by Glycerol-3-phosphate acyltransferase
3. LysoPA(i-13:0/0:0) + Anteisotridecanoyl-CoA => PA(i-13:0/a-13:0) + Coenzyme A; catalysed by 1-Acyl-sn-glycerol-3-phosphate acyltransferase epsilon
4. Cytidine triphosphate + PA(i-13:0/a-13:0) => Pyrophosphate + CDP-DG(i-13:0/a-13:0); catalysed by Phosphatidate cytidylyltransferase 2
5. CDP-DG(i-13:0/a-13:0) + Glycerol 3-phosphate => PGP(i-13:0/a-13:0) + Cytidine monophosphate; catalysed by CDP-diacylglycerol--glycerol-3-phosphate 3-phosphatidyltransferase, mitochondrial

References:
PMID 3027100, PMID 3755721, PMID 3015943, PMID 1721057, PMID 16682971, PMID 16141072